Fatty Acid Biosynthesis FASII in Salmonella enterica subsp. enterica serovar Typhimurium str. LT2
Subsystem of Salmonella_typhimurium_LT2_SEED_model (yw595/SEED), a genome-scale metabolic model of Salmonella enterica subsp. enterica serovar Typhimurium str. LT2. It holds 34 reactions and 15 genes.

- (R)-3-Hydroxydecanoyl-[acyl-carrier protein] <-> H2O + (2E)-Decenoyl-[acp] in the cytosol. (3R)-3-Hydroxybutanoyl-[acyl-carrier-protein] hydro-lyase (EC 2.3.1.85), encoded by (peg.1034) or (peg.225).
- NADH + H+ + (2E)-Decenoyl-[acp] -> NAD + Decanoyl-ACP in the cytosol. Decanoyl-[acyl-carrier protein]:malonyl-CoA (EC 1.3.1.9), encoded by peg.1646.
- H+ + Decanoyl-ACP + Malonyl-acyl-carrierprotein- -> CO2 + 3-oxododecanoyl-acp + ACP in the cytosol. Decanoyl-[acyl-carrier protein]:malonyl-[acyl-carrier-protein] (EC 2.3.1.41), encoded by (peg.1154 and peg.1158) or (peg.2301).
- NADP + D-3-Hydroxydodecanoyl-[acp] <-> NADPH + H+ + 3-oxododecanoyl-acp in the cytosol. (3R)-3-Hydroxydodecanoyl-[acyl-carrier-protein]:NADP+ oxidoreductase (EC 1.1.1.100), encoded by peg.1156.
- H2O + ACP <-> Phosphopantetheine + apo-ACP in the cytosol. [Acyl-carrier-protein] 4'-pantetheine-phosphohydrolase (EC 3.1.4.14), encoded by peg.389.
- CoA + apo-ACP <-> Adenosine 3-5-bisphosphate + ACP in the cytosol. CoA:apo-[acyl-carrier-protein] pantetheinephosphotransferase (EC 2.7.8.-, 2.7.8.7), encoded by peg.2491.
- Acetyl-CoA + ACP <-> CoA + Acetyl-ACP in the cytosol. acetyl-CoA:[acyl-carrier-protein] S-acetyltransferase (EC 2.3.1.180), encoded by peg.1154 and peg.1158.
- H+ + Malonyl-acyl-carrierprotein- + Acetyl-ACP -> CO2 + Acetoacetyl-ACP + ACP in the cytosol. Acyl-[acyl-carrier-protein]:malonyl-[acyl-carrier-protein] (EC 2.3.1.41), encoded by (peg.1154 and peg.1158) or (peg.2301).
- NADP + (R)-3-Hydroxybutanoyl-[acyl-carrier protein] <-> NADPH + H+ + Acetoacetyl-ACP in the cytosol. (3R)-3-Hydroxybutanoyl-[acyl-carrier protein]:NADP+ oxidoreductase (EC 1.1.1.100), encoded by peg.1156.
- Malonyl-CoA + ACP <-> CoA + Malonyl-acyl-carrierprotein- in the cytosol. malonyl-ACP:[acyl-carrier-protein] transferase (EC 2.3.1.39), encoded by peg.1155.
- H+ + Butyryl-ACP + Malonyl-acyl-carrierprotein- -> CO2 + 3-Oxohexanoyl-[acp] + ACP in the cytosol. butyryl-[acyl-carrier protein]:malonyl-[acyl-carrier-protein] (EC 2.3.1.41), encoded by (peg.1154 and peg.1158) or (peg.2301).
- NADP + D-3-Hydroxyhexanoyl-[acp] <-> NADPH + H+ + 3-Oxohexanoyl-[acp] in the cytosol. (3R)-3-Hydroxyhexanoyl-[acyl-carrier-protein]:NADP+ oxidoreductase (EC 1.1.1.100), encoded by peg.1156.
- H+ + Myristoyl-ACP + Malonyl-acyl-carrierprotein- -> CO2 + 3-oxohexadecanoyl-acp + ACP in the cytosol. Tetradecanoyl-[acyl-carrier protein]:malonyl-[acyl-carrier-protein] (EC 2.3.1.41), encoded by (peg.1154 and peg.1158) or (peg.2301).
- NADP + R-3-hydroxypalmitoyl-acyl-carrierprotein- <-> NADPH + H+ + 3-oxohexadecanoyl-acp in the cytosol. (3R)-3-Hydroxypalmitoyl-[acyl-carrier-protein]:NADP+ oxidoreductase (EC 1.1.1.100), encoded by peg.1156.
- H+ + Hexanoyl-ACP + Malonyl-acyl-carrierprotein- -> CO2 + 3-oxooctanoyl-acp + ACP in the cytosol. hexanoyl-[acyl-carrier protein]:malonyl-[acyl-carrier-protein] (EC 2.3.1.41), encoded by (peg.1154 and peg.1158) or (peg.2301).
- NADP + (R)-3-Hydroxyoctanoyl-[acyl-carrier protein] <-> NADPH + H+ + 3-oxooctanoyl-acp in the cytosol. (3R)-3-Hydroxyoctanoyl-[acyl-carrier-protein]:NADP+ oxidoreductase (EC 1.1.1.100), encoded by peg.1156.
- H+ + Dodecanoyl-ACP + Malonyl-acyl-carrierprotein- -> CO2 + 3-oxotetradecanoyl-acp + ACP in the cytosol. dodecanoyl-[acyl-carrier-protein]:malonyl-[acyl-carrier-protein] (EC 2.3.1.41), encoded by (peg.1154 and peg.1158) or (peg.2301).
- NADP + HMA <-> NADPH + H+ + 3-oxotetradecanoyl-acp in the cytosol. (3R)-3-Hydroxytetradecanoyl-[acyl-carrier-protein]:NADP+ (EC 1.1.1.100), encoded by peg.1156.
- H+ + Octanoyl-ACP + Malonyl-acyl-carrierprotein- -> CO2 + 3-oxodecanoyl-acp + ACP in the cytosol. Octanoyl-[acyl-carrier protein]:malonyl-[acyl-carrier-protein] (EC 2.3.1.41), encoded by (peg.1154 and peg.1158) or (peg.2301).
- NADP + (R)-3-Hydroxydecanoyl-[acyl-carrier protein] <-> NADPH + H+ + 3-oxodecanoyl-acp in the cytosol. (3R)-3-Hydroxydecanoyl-[acyl-carrier-protein]:NADP+ oxidoreductase (EC 1.1.1.100), encoded by peg.1156.
- D-3-Hydroxyhexanoyl-[acp] <-> H2O + (2E)-Hexenoyl-[acp] in the cytosol. (3R)-3-Hydroxybutanoyl-[acyl-carrier-protein] hydro-lyase (EC 2.3.1.85), encoded by (peg.1034) or (peg.225).
- NADH + H+ + (2E)-Hexenoyl-[acp] -> NAD + Hexanoyl-ACP in the cytosol. Hexanoyl-[acyl-carrier protein]:malonyl-CoA (EC 1.3.1.9), encoded by peg.1646.
- HMA <-> H2O + (2E)-Tetradecenoyl-[acp] in the cytosol. (3R)-3-Hydroxypalmitoyl-[acyl-carrier-protein] hydro-lyase (EC 2.3.1.85), encoded by (peg.1034) or (peg.225).
- NADH + H+ + (2E)-Tetradecenoyl-[acp] -> NAD + Myristoyl-ACP in the cytosol. Tetradecanoyl-[acyl-carrier protein]:malonyl-CoA (EC 1.3.1.9), encoded by peg.1646.
- (R)-3-Hydroxyoctanoyl-[acyl-carrier protein] <-> H2O + (2E)-Octenoyl-[acp] in the cytosol. (3R)-3-Hydroxybutanoyl-[acyl-carrier-protein] hydro-lyase (EC 2.3.1.85), encoded by (peg.1034) or (peg.225).
- NADH + H+ + (2E)-Octenoyl-[acp] -> NAD + Octanoyl-ACP in the cytosol. Octanoyl-[acyl-carrier protein]:malonyl-CoA (EC 1.3.1.9), encoded by peg.1646.
- R-3-hydroxypalmitoyl-acyl-carrierprotein- <-> H2O + (2E)-Hexadecenoyl-[acp] in the cytosol. (3R)-3-Hydroxypalmitoyl-[acyl-carrier-protein] hydro-lyase (EC 2.3.1.85), encoded by (peg.1034) or (peg.225).
- NADH + H+ + (2E)-Hexadecenoyl-[acp] -> NAD + hexadecanoyl-acp in the cytosol. Hexadecanoyl-[acyl-carrier protein]:malonyl-CoA (EC 1.3.1.9), encoded by peg.1646.
- (R)-3-Hydroxybutanoyl-[acyl-carrier protein] <-> H2O + But-2-enoyl-[acyl-carrier protein] in the cytosol. (3R)-3-Hydroxybutanoyl-[acyl-carrier-protein] hydro-lyase (EC 4.2.1.58), encoded by (peg.1034) or (peg.225).
- NADH + H+ + But-2-enoyl-[acyl-carrier protein] -> NAD + Butyryl-ACP in the cytosol. Butyryl-[acyl-carrier protein]:malonyl-CoA (EC 1.3.1.9), encoded by peg.1646.
- D-3-Hydroxydodecanoyl-[acp] <-> H2O + (2E)-Dodecenoyl-[acp] in the cytosol. (3R)-3-Hydroxybutanoyl-[acyl-carrier-protein] hydro-lyase (EC 2.3.1.85), encoded by (peg.1034) or (peg.225).
- NADH + H+ + (2E)-Dodecenoyl-[acp] -> NAD + Dodecanoyl-ACP in the cytosol. Dodecanoyl-[acyl-carrier protein]:malonyl-CoA (EC 1.3.1.9), encoded by peg.1646.
- Acetyl-CoA + Carboxybiotin-carboxyl-carrier protein <-> Malonyl-CoA + Holo-[carboxylase] in the cytosol. Acetyl-CoA:carbon-dioxide ligase (ADP-forming) (EC 6.4.1.2), encoded by peg.2289 and peg.230.
- ATP + H2CO3 + Holo-[carboxylase] <-> ADP + Phosphate + H+ + Carboxybiotin-carboxyl-carrier protein in the cytosol. biotin-carboxyl-carrier-protein:carbon-dioxide ligase (ADP-forming) (EC 6.3.4.14), encoded by peg.3266 and peg.3267 and peg.3985.

Genes: peg.1646, peg.1034, peg.225, peg.1156, peg.1154, peg.1158, peg.2301, peg.2289, peg.230, peg.389, peg.2491, peg.3266, peg.3267, peg.3985, peg.1155